Pyruvate metabolism in Eubacterium dolichum DSM 3991
Subsystem of EMBL GEMs Eubacterium dolichum DSM 3991, a genome-scale metabolic model of Eubacterium dolichum DSM 3991. It holds 9 reactions and 7 genes.
The model file names no subsystems; reactions are grouped by the subsystem or pathway that their identifiers have in BiGG, VMH, KEGG or MetaCyc, so a group may be only a fragment of its pathway.

1. Acetate kinase, EC 2.7.2.15
   Acetate + ATP <-> Acetyl phosphate + ADP  (cytosol)
   Genes: EUBDOL_RS06315 or EUBDOL_RS09015

2. Phosphotransacetylase, EC 2.3.1.8
   Acetyl-CoA + Phosphate <-> Acetyl phosphate + CoA  (cytosol)
   Genes: pta or pta

3. D-lactate dehydrogenase, EC 1.1.1.28
   D-Lactate + NAD+ <-> H+ + NADH + Pyruvate  (cytosol)

4. Pyruvate formate lyase, EC 2.3.1.54
   CoA + Pyruvate -> Acetyl-CoA + Formate  (cytosol)
   Genes: pflB or (pflB and pflA)

5. Acetaldehyde dehydrogenase (acetylating), EC 1.2.1.10
   Acetaldehyde + CoA + NAD+ <-> Acetyl-CoA + H+ + NADH  (cytosol)
   Genes: EUBDOL_RS03000 and EUBDOL_RS03155

6. Succinyl-CoA:acetate CoA transferase, EC 2.8.3.18
   Acetate + Succinyl-CoA <-> Acetyl-CoA + Succinate  (cytosol)

7. Oxaloacetate decarboxylase sodium pump
   H+ [cytosol] + 2 Sodium [cytosol] + Oxaloacetate [cytosol] -> CO2 [cytosol] + Pyruvate [cytosol] + 2 Sodium [periplasm]

8. Alcohol dehydrogenase  reverse rxn  acetaldehyde   ethanol, EC 1.1.1.71
   Acetaldehyde + H+ + NADH -> Ethanol + NAD+  (cytosol)
   Genes: EUBDOL_RS03155

9. Alcohol dehydrogenase (ethanol), EC 1.1.1.71
   Ethanol + NAD+ <-> Acetaldehyde + H+ + NADH  (cytosol)
   Genes: EUBDOL_RS03155